Butanoate metabolism in Carnobacterium maltaromaticum
Subsystem of Carnobacterium_maltaromaticum_S44_bc39__testmultiplegenomes.RAST.fbamodel (TheMEMOLab/SalmonMicrobialGenomeAtlas_SMGA), a genome-scale metabolic model of Carnobacterium maltaromaticum. It holds 4 reactions and 6 genes.
The model file names no subsystems; reactions are grouped by the subsystem or pathway that their identifiers have in BiGG, VMH, KEGG or MetaCyc, so a group may be only a fragment of its pathway.

1. Butanoyl-CoA:acetate CoA-transferase, EC 2.8.3.8
   Acetate + Butyryl-CoA → Acetyl-CoA + Butyrate  (cytosol_0)
   Genes: Carnobacterium_maltaromaticum_S44_bc39__testmultiplegenomes.RAST.CDS.1045 or Carnobacterium_maltaromaticum_S44_bc39__testmultiplegenomes.RAST.CDS.1044

2. rxn02527, EC 1.1.1.-
   NADH + H+ + Butanal → NAD + n-Butanol  (cytosol_0)
   Genes: Carnobacterium_maltaromaticum_S44_bc39__testmultiplegenomes.RAST.CDS.1301 or Carnobacterium_maltaromaticum_S44_bc39__testmultiplegenomes.RAST.CDS.1302

3. S 2 Hydroxy 2 methyl 3 oxobutanoate carboxy lyase, EC 4.1.1.5
   H+ + (2S)-2-hydroxy-2-methyl-3-oxobutanoate → CO2 + (-)-acetoin  (cytosol_0)
   Genes: Carnobacterium_maltaromaticum_S44_bc39__testmultiplegenomes.RAST.CDS.1433

4. Acetoacetate:CoA ligase (AMP-forming), EC 6.2.1.16
   ATP + CoA + Acetoacetate → PPi + AMP + H+ + Acetoacetyl-CoA  (cytosol_0)
   Genes: Carnobacterium_maltaromaticum_S44_bc39__testmultiplegenomes.RAST.CDS.212

Genes: Carnobacterium_maltaromaticum_S44_bc39__testmultiplegenomes.RAST.CDS.1045, Carnobacterium_maltaromaticum_S44_bc39__testmultiplegenomes.RAST.CDS.1044, Carnobacterium_maltaromaticum_S44_bc39__testmultiplegenomes.RAST.CDS.1301, Carnobacterium_maltaromaticum_S44_bc39__testmultiplegenomes.RAST.CDS.1302, Carnobacterium_maltaromaticum_S44_bc39__testmultiplegenomes.RAST.CDS.1433, Carnobacterium_maltaromaticum_S44_bc39__testmultiplegenomes.RAST.CDS.212